Citric Acid Cycle in an organism or community that the file does not name
Subsystem of P3_A11 (Mvgnu/glyclact), a genome-scale metabolic model of an organism or community that the file does not name. It holds 13 reactions and 22 genes.
The model file names no subsystems; reactions are grouped by the subsystem or pathway that their identifiers have in BiGG, VMH, KEGG or MetaCyc, so a group may be only a fragment of its pathway.

1. Fumarate reductase, EC 1.3.99.1
   2-Demethylmenaquinol 8 + Fumarate -> 2-Demethylmenaquinone 8 + Succinate  (cytosol)
   Genes: (BMIGEFGA_04135 and BMIGEFGA_04136 and BMIGEFGA_04138) or (BMIGEFGA_04135 and BMIGEFGA_04136 and BMIGEFGA_04137 and BMIGEFGA_04138)

2. Succinyl-CoA synthetase (ADP-forming), EC 6.2.1.5
   ATP + CoA + Succinate <-> ADP + Phosphate + Succinyl-CoA  (cytosol)
   Genes: BMIGEFGA_03897 or BMIGEFGA_04024 or (BMIGEFGA_04024 and BMIGEFGA_04025)

3. Fumarase, EC 4.2.1.2
   Fumarate + H2O <-> L-Malate  (cytosol)
   Genes: BMIGEFGA_01802 or BMIGEFGA_01803

4. Malate dehydrogenase, EC 1.1.1.299, 1.1.1.37
   L-Malate + NAD+ <-> H+ + NADH + Oxaloacetate  (cytosol)
   Genes: BMIGEFGA_01174

5. Citrate synthase, EC 2.3.3.1, 2.3.3.16, 2.3.3.3
   Acetyl-CoA + H2O + Oxaloacetate -> Citrate + CoA + H+  (cytosol)
   Genes: BMIGEFGA_04032

6. Aconitase (half-reaction A, Citrate hydro-lyase), EC 4.2.1.3
   Citrate <-> Cis-Aconitate + H2O  (cytosol)
   Genes: BMIGEFGA_02184 or BMIGEFGA_02287

7. Aconitase (half-reaction B, Isocitrate hydro-lyase), EC 4.2.1.3
   Cis-Aconitate + H2O <-> Isocitrate  (cytosol)
   Genes: BMIGEFGA_02184 or BMIGEFGA_02287

8. Isocitrate dehydrogenase (NADP), EC 1.1.1.42
   Isocitrate + NADP+ <-> 2-Oxoglutarate + CO2 + NADPH  (cytosol)
   Genes: BMIGEFGA_01594

9. 2-Oxogluterate dehydrogenase, EC 1.2.1.52, 1.2.4.2, 1.8.1.4, 2.3.1.61
   2-Oxoglutarate + CoA + NAD+ -> CO2 + NADH + Succinyl-CoA  (cytosol)
   Genes: BMIGEFGA_02290 and BMIGEFGA_04026 and BMIGEFGA_04027

10. Citrate lyase, EC 4.1.3.6
   Citrate -> Acetate + Oxaloacetate  (cytosol)
   Genes: BMIGEFGA_00856 or BMIGEFGA_00858 or (BMIGEFGA_00856 and BMIGEFGA_00858) or (BMIGEFGA_00856 and BMIGEFGA_00857 and BMIGEFGA_00858) or (BMIGEFGA_00855 and BMIGEFGA_00856 and BMIGEFGA_00857 and BMIGEFGA_00858)

11. Malate dehydrogenase (ubiquinone 8 as acceptor)
   L-Malate + Ubiquinone-8 -> Oxaloacetate + Ubiquinol-8  (cytosol)
   Genes: BMIGEFGA_00512

12. Malate dehydrogenase (menaquinone 8 as acceptor)
   L-Malate + Menaquinone 8 -> Menaquinol 8 + Oxaloacetate  (cytosol)
   Genes: BMIGEFGA_00512

13. Fumarate reductase
   Fumarate + Menaquinol 8 -> Menaquinone 8 + Succinate  (cytosol)
   Genes: (BMIGEFGA_04135 and BMIGEFGA_04136 and BMIGEFGA_04138) or (BMIGEFGA_04135 and BMIGEFGA_04136 and BMIGEFGA_04137 and BMIGEFGA_04138)

Genes: BMIGEFGA_02184, BMIGEFGA_02287, BMIGEFGA_02290, BMIGEFGA_04026, BMIGEFGA_04027, BMIGEFGA_00856, BMIGEFGA_00858, BMIGEFGA_00857, BMIGEFGA_00855, BMIGEFGA_04032, BMIGEFGA_04135, BMIGEFGA_04136, BMIGEFGA_04138, BMIGEFGA_04137, BMIGEFGA_01802, BMIGEFGA_01803, BMIGEFGA_01594, BMIGEFGA_01174, BMIGEFGA_00512, BMIGEFGA_03897, BMIGEFGA_04024, BMIGEFGA_04025